Alanine, aspartate and glutamate metabolism in Mycoplasmoides pneumoniae M2592
Subsystem of 1280940.3 (emmamglass/PATHGENN), a genome-scale metabolic model of Mycoplasmoides pneumoniae M2592. It holds 4 reactions and 1 gene.
The model file names no subsystems; reactions are grouped by the subsystem or pathway that their identifiers have in BiGG, VMH, KEGG or MetaCyc, so a group may be only a fragment of its pathway.

1. (S)-1-pyrroline-5-carboxylate:NAD+ oxidoreductase (rxn28199_c), EC 1.5.1.12
   2 H2O + NADP + 1-Pyrroline-5-carboxylate => NADPH + L-Glutamate + H+  (cytosol)

2. L-glutamate:NAD+ oxidoreductase (transaminating) (rxn00069_c), EC 1.4.1.14
   2 L-Glutamate + NAD => 2-Oxoglutarate + L-Glutamine + NADH + H+  (cytosol)

3. GLUN (rxn30680_c), EC 3.5.1.2, 3.5.1.38, 6.3.5.4
   H2O + L-Glutamine => NH3 + L-Glutamate  (cytosol)
   Genes: haxi:HAALTHF_04080n

4. L-Alanine:Oxaloacetate Aminotransferase (rxn00282_c), EC 2.6.1.12
   Oxaloacetate + L-Alanine => Pyruvate + L-Aspartate  (cytosol)